Metabolic pathways - Neptunomonas japonica (part 1 of 8)
KEGG pathway njp01100
Organism: Neptunomonas japonica (Prokaryotes > Bacteria > other Gammaproteobacteria > Neptunomonas)
The steps and any description are KEGG's general ones. This genome's genes are matched to them by orthology.
Only part of this genome's gene assignments is listed here.
Class: Pathway map

Fatty acid biosynthesis, elongation (module M00083, complete in this genome):
Step 1: Acetyl-[acyl-carrier protein] + Malonyl-[acyl-carrier protein] <=> Acetoacetyl-[acp]. Acetyl-[acyl-carrier protein] + Malonyl-[acyl-carrier protein] <=> Acetoacetyl-[acp] + CO2 + Acyl-carrier protein (R04355, EC 2.3.1.179, 2.3.1.41). Catalysed by 3-oxoacyl-[acyl-carrier-protein] synthase I: fabB (NEJAP_3379); 3-oxoacyl-[acyl-carrier-protein] synthase II: fabF (NEJAP_1355).
Step 2: Acetoacetyl-[acp] <=> (3R)-3-Hydroxybutanoyl-[acyl-carrier protein]. (3R)-3-Hydroxybutanoyl-[acyl-carrier protein] + NADP+ <=> Acetoacetyl-[acp] + NADPH + H+ (R04533, EC 1.1.1.100). Catalysed by 3-oxoacyl-[acyl-carrier protein] reductase: fabG (NEJAP_1353), NEJAP_2733.
Step 3: (3R)-3-Hydroxybutanoyl-[acyl-carrier protein] <=> But-2-enoyl-[acyl-carrier protein]. (3R)-3-Hydroxybutanoyl-[acyl-carrier protein] <=> But-2-enoyl-[acyl-carrier protein] + H2O (R04428, EC 4.2.1.59). Catalysed by 3-hydroxyacyl-[acyl-carrier protein] dehydratase / trans-2-decenoyl-[acyl-carrier protein] isomerase: fabA (NEJAP_3378); 3-hydroxyacyl-[acyl-carrier-protein] dehydratase: fabZ (NEJAP_0582).
Step 4: But-2-enoyl-[acyl-carrier protein] <=> Butyryl-[acp]. Butyryl-[acp] + NAD+ <=> But-2-enoyl-[acyl-carrier protein] + NADH + H+ (R04429, EC 1.3.1.9). Catalysed by enoyl-[acyl-carrier protein] reductase I: fabI (NEJAP_3582); enoyl-[acyl-carrier protein] reductase / trans-2-enoyl-CoA reductase (NAD+): fabV (NEJAP_1794). Alternatively: Butyryl-[acp] + NADP+ <=> But-2-enoyl-[acyl-carrier protein] + NADPH + H+ (R04430, EC 1.3.1.10). Catalysed by enoyl-[acyl-carrier protein] reductase I: fabI.
Step 5: Butyryl-[acp] + Malonyl-[acyl-carrier protein] <=> 3-Oxohexanoyl-[acp]. Butyryl-[acp] + Malonyl-[acyl-carrier protein] <=> 3-Oxohexanoyl-[acp] + CO2 + Acyl-carrier protein (R04952, EC 2.3.1.179, 2.3.1.41). Catalysed by 3-oxoacyl-[acyl-carrier-protein] synthase I: fabB; 3-oxoacyl-[acyl-carrier-protein] synthase II: fabF.
Step 6: 3-Oxohexanoyl-[acp] <=> (3R)-3-Hydroxyhexanoyl-[acyl-carrier protein]. (3R)-3-Hydroxyhexanoyl-[acyl-carrier protein] + NADP+ <=> 3-Oxohexanoyl-[acp] + NADPH + H+ (R04953, EC 1.1.1.100). Catalysed by 3-oxoacyl-[acyl-carrier protein] reductase: fabG, NEJAP_2733.
Step 7: (3R)-3-Hydroxyhexanoyl-[acyl-carrier protein] <=> trans-Hex-2-enoyl-[acp]. (3R)-3-Hydroxyhexanoyl-[acyl-carrier protein] <=> trans-Hex-2-enoyl-[acp] + H2O (R04954, EC 4.2.1.59). Catalysed by 3-hydroxyacyl-[acyl-carrier protein] dehydratase / trans-2-decenoyl-[acyl-carrier protein] isomerase: fabA; 3-hydroxyacyl-[acyl-carrier-protein] dehydratase: fabZ.
Step 8: trans-Hex-2-enoyl-[acp] <=> Hexanoyl-[acp]. Hexanoyl-[acp] + NAD+ <=> trans-Hex-2-enoyl-[acp] + NADH + H+ (R04955, EC 1.3.1.9). Catalysed by enoyl-[acyl-carrier protein] reductase I: fabI; enoyl-[acyl-carrier protein] reductase / trans-2-enoyl-CoA reductase (NAD+): fabV. Alternatively: Hexanoyl-[acp] + NADP+ <=> trans-Hex-2-enoyl-[acp] + NADPH + H+ (R04956, EC 1.3.1.10). Catalysed by enoyl-[acyl-carrier protein] reductase I: fabI.
Step 9: Hexanoyl-[acp] + Malonyl-[acyl-carrier protein] <=> 3-Oxooctanoyl-[acp]. Hexanoyl-[acp] + Malonyl-[acyl-carrier protein] <=> 3-Oxooctanoyl-[acp] + CO2 + Acyl-carrier protein (R04957, EC 2.3.1.179, 2.3.1.41). Catalysed by 3-oxoacyl-[acyl-carrier-protein] synthase I: fabB; 3-oxoacyl-[acyl-carrier-protein] synthase II: fabF.
Step 10: 3-Oxooctanoyl-[acp] <=> (3R)-3-Hydroxyoctanoyl-[acyl-carrier protein]. (3R)-3-Hydroxyoctanoyl-[acyl-carrier protein] + NADP+ <=> 3-Oxooctanoyl-[acp] + NADPH + H+ (R04536, EC 1.1.1.100). Catalysed by 3-oxoacyl-[acyl-carrier protein] reductase: fabG, NEJAP_2733.
Step 11: (3R)-3-Hydroxyoctanoyl-[acyl-carrier protein] <=> trans-Oct-2-enoyl-[acp]. (3R)-3-Hydroxyoctanoyl-[acyl-carrier protein] <=> trans-Oct-2-enoyl-[acp] + H2O (R04537, EC 4.2.1.59). Catalysed by 3-hydroxyacyl-[acyl-carrier protein] dehydratase / trans-2-decenoyl-[acyl-carrier protein] isomerase: fabA; 3-hydroxyacyl-[acyl-carrier-protein] dehydratase: fabZ.
Step 12: trans-Oct-2-enoyl-[acp] <=> Octanoyl-[acp]. Octanoyl-[acp] + NAD+ <=> trans-Oct-2-enoyl-[acp] + NADH + H+ (R04958, EC 1.3.1.9). Catalysed by enoyl-[acyl-carrier protein] reductase I: fabI; enoyl-[acyl-carrier protein] reductase / trans-2-enoyl-CoA reductase (NAD+): fabV. Alternatively: Octanoyl-[acp] + NADP+ <=> trans-Oct-2-enoyl-[acp] + NADPH + H+ (R04959, EC 1.3.1.10). Catalysed by enoyl-[acyl-carrier protein] reductase I: fabI.
Step 13: Octanoyl-[acp] + Malonyl-[acyl-carrier protein] <=> 3-Oxodecanoyl-[acp]. Octanoyl-[acp] + Malonyl-[acyl-carrier protein] <=> 3-Oxodecanoyl-[acp] + CO2 + Acyl-carrier protein (R04960, EC 2.3.1.179, 2.3.1.41). Catalysed by 3-oxoacyl-[acyl-carrier-protein] synthase I: fabB; 3-oxoacyl-[acyl-carrier-protein] synthase II: fabF.
Step 14: 3-Oxodecanoyl-[acp] <=> (3R)-3-Hydroxydecanoyl-[acyl-carrier protein]. (3R)-3-Hydroxydecanoyl-[acyl-carrier protein] + NADP+ <=> 3-Oxodecanoyl-[acp] + NADPH (R04534, EC 1.1.1.100). Catalysed by 3-oxoacyl-[acyl-carrier protein] reductase: fabG, NEJAP_2733.
Step 15: (3R)-3-Hydroxydecanoyl-[acyl-carrier protein] <=> trans-Dec-2-enoyl-[acp]. (3R)-3-Hydroxydecanoyl-[acyl-carrier protein] <=> trans-Dec-2-enoyl-[acp] + H2O (R04535, EC 4.2.1.59). Catalysed by 3-hydroxyacyl-[acyl-carrier protein] dehydratase / trans-2-decenoyl-[acyl-carrier protein] isomerase: fabA; 3-hydroxyacyl-[acyl-carrier-protein] dehydratase: fabZ.
Step 16: trans-Dec-2-enoyl-[acp] <=> Decanoyl-[acp]. Decanoyl-[acp] + NAD+ <=> trans-Dec-2-enoyl-[acp] + NADH + H+ (R04961, EC 1.3.1.9). Catalysed by enoyl-[acyl-carrier protein] reductase I: fabI; enoyl-[acyl-carrier protein] reductase / trans-2-enoyl-CoA reductase (NAD+): fabV. Alternatively: Decanoyl-[acp] + NADP+ <=> trans-Dec-2-enoyl-[acp] + NADPH + H+ (R04962, EC 1.3.1.10). Catalysed by enoyl-[acyl-carrier protein] reductase I: fabI.
Step 17: Decanoyl-[acp] + Malonyl-[acyl-carrier protein] <=> 3-Oxododecanoyl-[acp]. Decanoyl-[acp] + Malonyl-[acyl-carrier protein] <=> 3-Oxododecanoyl-[acp] + CO2 + Acyl-carrier protein (R04963, EC 2.3.1.179, 2.3.1.41). Catalysed by 3-oxoacyl-[acyl-carrier-protein] synthase I: fabB; 3-oxoacyl-[acyl-carrier-protein] synthase II: fabF.
Step 18: 3-Oxododecanoyl-[acp] <=> (3R)-3-Hydroxydodecanoyl-[acyl-carrier protein]. (3R)-3-Hydroxydodecanoyl-[acyl-carrier protein] + NADP+ <=> 3-Oxododecanoyl-[acp] + NADPH + H+ (R04964, EC 1.1.1.100). Catalysed by 3-oxoacyl-[acyl-carrier protein] reductase: fabG, NEJAP_2733.
Step 19: (3R)-3-Hydroxydodecanoyl-[acyl-carrier protein] <=> trans-Dodec-2-enoyl-[acp]. (3R)-3-Hydroxydodecanoyl-[acyl-carrier protein] <=> trans-Dodec-2-enoyl-[acp] + H2O (R04965, EC 4.2.1.59). Catalysed by 3-hydroxyacyl-[acyl-carrier protein] dehydratase / trans-2-decenoyl-[acyl-carrier protein] isomerase: fabA; 3-hydroxyacyl-[acyl-carrier-protein] dehydratase: fabZ.
Step 20: trans-Dodec-2-enoyl-[acp] <=> Dodecanoyl-[acyl-carrier protein]. Dodecanoyl-[acyl-carrier protein] + NAD+ <=> trans-Dodec-2-enoyl-[acp] + NADH + H+ (R04724, EC 1.3.1.9). Catalysed by enoyl-[acyl-carrier protein] reductase I: fabI; enoyl-[acyl-carrier protein] reductase / trans-2-enoyl-CoA reductase (NAD+): fabV. Alternatively: Dodecanoyl-[acyl-carrier protein] + NADP+ <=> trans-Dodec-2-enoyl-[acp] + NADPH + H+ (R04725, EC 1.3.1.10). Catalysed by enoyl-[acyl-carrier protein] reductase I: fabI.
Step 21: Dodecanoyl-[acyl-carrier protein] + Malonyl-[acyl-carrier protein] <=> 3-Oxotetradecanoyl-[acp]. Dodecanoyl-[acyl-carrier protein] + Malonyl-[acyl-carrier protein] <=> 3-Oxotetradecanoyl-[acp] + CO2 + Acyl-carrier protein (R04726, EC 2.3.1.179, 2.3.1.41). Catalysed by 3-oxoacyl-[acyl-carrier-protein] synthase I: fabB; 3-oxoacyl-[acyl-carrier-protein] synthase II: fabF.
Step 22: 3-Oxotetradecanoyl-[acp] <=> (3R)-3-Hydroxytetradecanoyl-[acyl-carrier protein]. (3R)-3-Hydroxytetradecanoyl-[acyl-carrier protein] + NADP+ <=> 3-Oxotetradecanoyl-[acp] + NADPH + H+ (R04566, EC 1.1.1.100). Catalysed by 3-oxoacyl-[acyl-carrier protein] reductase: fabG, NEJAP_2733.
Step 23: (3R)-3-Hydroxytetradecanoyl-[acyl-carrier protein] <=> trans-Tetradec-2-enoyl-[acp]. (3R)-3-Hydroxytetradecanoyl-[acyl-carrier protein] <=> trans-Tetradec-2-enoyl-[acp] + H2O (R04568, EC 4.2.1.59). Catalysed by 3-hydroxyacyl-[acyl-carrier protein] dehydratase / trans-2-decenoyl-[acyl-carrier protein] isomerase: fabA; 3-hydroxyacyl-[acyl-carrier-protein] dehydratase: fabZ.
Step 24: trans-Tetradec-2-enoyl-[acp] <=> Tetradecanoyl-[acp]. Tetradecanoyl-[acp] + NAD+ <=> trans-Tetradec-2-enoyl-[acp] + NADH + H+ (R04966, EC 1.3.1.9). Catalysed by enoyl-[acyl-carrier protein] reductase I: fabI; enoyl-[acyl-carrier protein] reductase / trans-2-enoyl-CoA reductase (NAD+): fabV. Alternatively: Tetradecanoyl-[acp] + NADP+ <=> trans-Tetradec-2-enoyl-[acp] + NADPH + H+ (R04967, EC 1.3.1.10). Catalysed by enoyl-[acyl-carrier protein] reductase I: fabI.
Step 25: Tetradecanoyl-[acp] + Malonyl-[acyl-carrier protein] <=> 3-Oxohexadecanoyl-[acp]. Tetradecanoyl-[acp] + Malonyl-[acyl-carrier protein] <=> 3-Oxohexadecanoyl-[acp] + CO2 + Acyl-carrier protein (R04968, EC 2.3.1.179, 2.3.1.41). Catalysed by 3-oxoacyl-[acyl-carrier-protein] synthase I: fabB; 3-oxoacyl-[acyl-carrier-protein] synthase II: fabF.
Step 26: 3-Oxohexadecanoyl-[acp] <=> (3R)-3-Hydroxypalmitoyl-[acyl-carrier protein]. (3R)-3-Hydroxypalmitoyl-[acyl-carrier protein] + NADP+ <=> 3-Oxohexadecanoyl-[acp] + NADPH + H+ (R04543, EC 1.1.1.100). Catalysed by 3-oxoacyl-[acyl-carrier protein] reductase: fabG, NEJAP_2733.
Step 27: (3R)-3-Hydroxypalmitoyl-[acyl-carrier protein] <=> trans-Hexadec-2-enoyl-[acp]. (3R)-3-Hydroxypalmitoyl-[acyl-carrier protein] <=> trans-Hexadec-2-enoyl-[acp] + H2O (R04544, EC 4.2.1.59). Catalysed by 3-hydroxyacyl-[acyl-carrier protein] dehydratase / trans-2-decenoyl-[acyl-carrier protein] isomerase: fabA; 3-hydroxyacyl-[acyl-carrier-protein] dehydratase: fabZ.
Step 28: trans-Hexadec-2-enoyl-[acp] <=> Hexadecanoyl-[acp]. Hexadecanoyl-[acp] + NAD+ <=> trans-Hexadec-2-enoyl-[acp] + NADH + H+ (R04969, EC 1.3.1.9). Catalysed by enoyl-[acyl-carrier protein] reductase I: fabI; enoyl-[acyl-carrier protein] reductase / trans-2-enoyl-CoA reductase (NAD+): fabV. Alternatively: Hexadecanoyl-[acp] + NADP+ <=> trans-Hexadec-2-enoyl-[acp] + NADPH + H+ (R04970, EC 1.3.1.10). Catalysed by enoyl-[acyl-carrier protein] reductase I: fabI.

beta-Oxidation (module M00087, complete in this genome):
Step 1: Palmitoyl-CoA <=> trans-Hexadec-2-enoyl-CoA. Palmitoyl-CoA + FAD <=> trans-Hexadec-2-enoyl-CoA + FADH2 (R01279, EC 1.3.8.7, 1.3.8.8). Catalysed by acyl-CoA dehydrogenase: NEJAP_2833; long-chain-acyl-CoA dehydrogenase: NEJAP_2537.
Step 2: trans-Hexadec-2-enoyl-CoA <=> (S)-3-Hydroxyhexadecanoyl-CoA. (S)-3-Hydroxyhexadecanoyl-CoA <=> trans-Hexadec-2-enoyl-CoA + H2O (R04738, EC 4.2.1.17). Catalysed by enoyl-CoA hydratase: NEJAP_1749; 3-hydroxyacyl-CoA dehydrogenase / enoyl-CoA hydratase / 3-hydroxybutyryl-CoA epimerase / enoyl-CoA isomerase: fadB (NEJAP_3184).
Step 3: (S)-3-Hydroxyhexadecanoyl-CoA <=> 3-Oxopalmitoyl-CoA. (S)-3-Hydroxyhexadecanoyl-CoA + NAD+ <=> 3-Oxopalmitoyl-CoA + NADH + H+ (R04737, EC 1.1.1.35). Catalysed by 3-hydroxyacyl-CoA dehydrogenase / enoyl-CoA hydratase / 3-hydroxybutyryl-CoA epimerase / enoyl-CoA isomerase: fadB.
Step 4: 3-Oxopalmitoyl-CoA <=> Tetradecanoyl-CoA + Acetyl-CoA. Tetradecanoyl-CoA + Acetyl-CoA <=> CoA + 3-Oxopalmitoyl-CoA (R03991, EC 2.3.1.16). Catalysed by acetyl-CoA acyltransferase: NEJAP_3183.
Step 5: Tetradecanoyl-CoA <=> trans-Tetradec-2-enoyl-CoA. Tetradecanoyl-CoA + FAD <=> trans-Tetradec-2-enoyl-CoA + FADH2 (R03990, EC 1.3.8.7, 1.3.8.8). Catalysed by acyl-CoA dehydrogenase: NEJAP_2833; long-chain-acyl-CoA dehydrogenase: NEJAP_2537.
Step 6: trans-Tetradec-2-enoyl-CoA <=> (S)-3-Hydroxytetradecanoyl-CoA. (S)-3-Hydroxytetradecanoyl-CoA <=> trans-Tetradec-2-enoyl-CoA + H2O (R04740, EC 4.2.1.17). Catalysed by enoyl-CoA hydratase: NEJAP_1749; 3-hydroxyacyl-CoA dehydrogenase / enoyl-CoA hydratase / 3-hydroxybutyryl-CoA epimerase / enoyl-CoA isomerase: fadB.
Step 7: (S)-3-Hydroxytetradecanoyl-CoA <=> 3-Oxotetradecanoyl-CoA. (S)-3-Hydroxytetradecanoyl-CoA + NAD+ <=> 3-Oxotetradecanoyl-CoA + NADH (R04739, EC 1.1.1.35). Catalysed by 3-hydroxyacyl-CoA dehydrogenase / enoyl-CoA hydratase / 3-hydroxybutyryl-CoA epimerase / enoyl-CoA isomerase: fadB.
Step 8: 3-Oxotetradecanoyl-CoA <=> Lauroyl-CoA + Acetyl-CoA. Lauroyl-CoA + Acetyl-CoA <=> CoA + 3-Oxotetradecanoyl-CoA (R03858, EC 2.3.1.16). Catalysed by acetyl-CoA acyltransferase: NEJAP_3183.
Step 9: Lauroyl-CoA <=> 2-trans-Dodecenoyl-CoA. Lauroyl-CoA + FAD <=> 2-trans-Dodecenoyl-CoA + FADH2 (R03857, EC 1.3.8.7, 1.3.8.8). Catalysed by acyl-CoA dehydrogenase: NEJAP_2833; long-chain-acyl-CoA dehydrogenase: NEJAP_2537.
Step 10: 2-trans-Dodecenoyl-CoA <=> (S)-3-Hydroxydodecanoyl-CoA. (S)-3-Hydroxydodecanoyl-CoA <=> 2-trans-Dodecenoyl-CoA + H2O (R04170, EC 4.2.1.17). Catalysed by enoyl-CoA hydratase: NEJAP_1749; 3-hydroxyacyl-CoA dehydrogenase / enoyl-CoA hydratase / 3-hydroxybutyryl-CoA epimerase / enoyl-CoA isomerase: fadB.
Step 11: (S)-3-Hydroxydodecanoyl-CoA <=> 3-Oxododecanoyl-CoA. (S)-3-Hydroxydodecanoyl-CoA + NAD+ <=> 3-Oxododecanoyl-CoA + NADH + H+ (R04741, EC 1.1.1.35). Catalysed by 3-hydroxyacyl-CoA dehydrogenase / enoyl-CoA hydratase / 3-hydroxybutyryl-CoA epimerase / enoyl-CoA isomerase: fadB.
Step 12: 3-Oxododecanoyl-CoA <=> Decanoyl-CoA + Acetyl-CoA. Decanoyl-CoA + Acetyl-CoA <=> CoA + 3-Oxododecanoyl-CoA (R04742, EC 2.3.1.16). Catalysed by acetyl-CoA acyltransferase: NEJAP_3183.
Step 13: Decanoyl-CoA <=> trans-Dec-2-enoyl-CoA. Decanoyl-CoA + FAD <=> trans-Dec-2-enoyl-CoA + FADH2 (R04754, EC 1.3.8.7, 1.3.8.8). Catalysed by acyl-CoA dehydrogenase: NEJAP_2833; long-chain-acyl-CoA dehydrogenase: NEJAP_2537.
Step 14: trans-Dec-2-enoyl-CoA <=> (S)-Hydroxydecanoyl-CoA. (S)-Hydroxydecanoyl-CoA <=> trans-Dec-2-enoyl-CoA + H2O (R04744, EC 4.2.1.17). Catalysed by enoyl-CoA hydratase: NEJAP_1749; 3-hydroxyacyl-CoA dehydrogenase / enoyl-CoA hydratase / 3-hydroxybutyryl-CoA epimerase / enoyl-CoA isomerase: fadB.
Step 15: (S)-Hydroxydecanoyl-CoA <=> 3-Oxodecanoyl-CoA. Reaction R04743.
Step 16: 3-Oxodecanoyl-CoA <=> Octanoyl-CoA + Acetyl-CoA. Octanoyl-CoA + Acetyl-CoA <=> CoA + 3-Oxodecanoyl-CoA (R03778, EC 2.3.1.16). Catalysed by acetyl-CoA acyltransferase: NEJAP_3183.
Step 17: Octanoyl-CoA <=> trans-Oct-2-enoyl-CoA. Octanoyl-CoA + FAD <=> trans-Oct-2-enoyl-CoA + FADH2 (R03777, EC 1.3.8.7, 1.3.8.8). Catalysed by acyl-CoA dehydrogenase: NEJAP_2833; long-chain-acyl-CoA dehydrogenase: NEJAP_2537.
Step 18: trans-Oct-2-enoyl-CoA <=> (S)-3-Hydroxyoctanoyl-CoA. (S)-3-Hydroxyoctanoyl-CoA <=> trans-Oct-2-enoyl-CoA + H2O (R04746, EC 4.2.1.17). Catalysed by enoyl-CoA hydratase: NEJAP_1749; 3-hydroxyacyl-CoA dehydrogenase / enoyl-CoA hydratase / 3-hydroxybutyryl-CoA epimerase / enoyl-CoA isomerase: fadB.
Step 19: (S)-3-Hydroxyoctanoyl-CoA <=> 3-Oxooctanoyl-CoA. (S)-3-Hydroxyoctanoyl-CoA + NAD+ <=> 3-Oxooctanoyl-CoA + NADH + H+ (R04745, EC 1.1.1.35). Catalysed by 3-hydroxyacyl-CoA dehydrogenase / enoyl-CoA hydratase / 3-hydroxybutyryl-CoA epimerase / enoyl-CoA isomerase: fadB.
Step 20: 3-Oxooctanoyl-CoA <=> Hexanoyl-CoA + Acetyl-CoA. Hexanoyl-CoA + Acetyl-CoA <=> CoA + 3-Oxooctanoyl-CoA (R04747, EC 2.3.1.16). Catalysed by acetyl-CoA acyltransferase: NEJAP_3183.
Step 21: Hexanoyl-CoA <=> trans-Hex-2-enoyl-CoA. Hexanoyl-CoA + FAD <=> trans-Hex-2-enoyl-CoA + FADH2 (R04751, EC 1.3.8.7, 1.3.8.8). Catalysed by acyl-CoA dehydrogenase: NEJAP_2833; long-chain-acyl-CoA dehydrogenase: NEJAP_2537.
Step 22: trans-Hex-2-enoyl-CoA <=> (S)-Hydroxyhexanoyl-CoA. (S)-Hydroxyhexanoyl-CoA <=> trans-Hex-2-enoyl-CoA + H2O (R04749, EC 4.2.1.17). Catalysed by enoyl-CoA hydratase: NEJAP_1749; 3-hydroxyacyl-CoA dehydrogenase / enoyl-CoA hydratase / 3-hydroxybutyryl-CoA epimerase / enoyl-CoA isomerase: fadB.
Step 23: (S)-Hydroxyhexanoyl-CoA <=> 3-Oxohexanoyl-CoA. (S)-Hydroxyhexanoyl-CoA + NAD+ <=> 3-Oxohexanoyl-CoA + NADH + H+ (R04748, EC 1.1.1.35). Catalysed by 3-hydroxyacyl-CoA dehydrogenase / enoyl-CoA hydratase / 3-hydroxybutyryl-CoA epimerase / enoyl-CoA isomerase: fadB.
Step 24: 3-Oxohexanoyl-CoA <=> Butanoyl-CoA + Acetyl-CoA. Acetyl-CoA + Butanoyl-CoA <=> CoA + 3-Oxohexanoyl-CoA (R01177, EC 2.3.1.16, 2.3.1.9). Catalysed by acetyl-CoA C-acetyltransferase: NEJAP_1124, NEJAP_1701, NEJAP_3607; acetyl-CoA acyltransferase: NEJAP_3183.
Step 25: Butanoyl-CoA <=> Crotonoyl-CoA. Butanoyl-CoA + FAD <=> FADH2 + Crotonoyl-CoA (R01175, EC 1.3.8.7). Catalysed by acyl-CoA dehydrogenase: NEJAP_2833.
Step 26: Crotonoyl-CoA <=> (S)-3-Hydroxybutanoyl-CoA. (S)-3-Hydroxybutanoyl-CoA <=> Crotonoyl-CoA + H2O (R03026, EC 4.2.1.17). Catalysed by enoyl-CoA hydratase: NEJAP_1749; 3-hydroxyacyl-CoA dehydrogenase / enoyl-CoA hydratase / 3-hydroxybutyryl-CoA epimerase / enoyl-CoA isomerase: fadB.
Step 27: (S)-3-Hydroxybutanoyl-CoA <=> Acetoacetyl-CoA. (S)-3-Hydroxybutanoyl-CoA + NAD+ <=> Acetoacetyl-CoA + NADH + H+ (R01975, EC 1.1.1.35). Catalysed by 3-hydroxyacyl-CoA dehydrogenase / enoyl-CoA hydratase / 3-hydroxybutyryl-CoA epimerase / enoyl-CoA isomerase: fadB.
Step 28: Acetoacetyl-CoA <=> Acetyl-CoA. 2 Acetyl-CoA <=> CoA + Acetoacetyl-CoA (R00238, EC 2.3.1.16, 2.3.1.9). Catalysed by acetyl-CoA C-acetyltransferase: NEJAP_1124, NEJAP_1701, NEJAP_3607; acetyl-CoA acyltransferase: NEJAP_3183.

Catechol meta-cleavage, catechol => acetyl-CoA / 4-methylcatechol => propanoyl-CoA (module M00569, complete in this genome):
Step 1: Catechol <=> 2-Hydroxymuconate semialdehyde. Catechol + Oxygen <=> 2-Hydroxymuconate semialdehyde (R00816, EC 1.13.11.2). Catalysed by catechol 2,3-dioxygenase: dmpB (NEJAP_0669).
Step 2: 2-Hydroxymuconate semialdehyde <=> 2-Hydroxymuconate. 2-Hydroxymuconate semialdehyde + NAD+ + H2O <=> 2-Hydroxymuconate + NADH + H+ (R02762, EC 1.2.1.85). Catalysed by aminomuconate-semialdehyde/2-hydroxymuconate-6-semialdehyde dehydrogenase: NEJAP_0670.
Step 3: 2-Hydroxymuconate <=> gamma-Oxalocrotonate (R03966, EC 5.3.2.6). Catalysed by 4-oxalocrotonate tautomerase: NEJAP_0675, NEJAP_2054.
Step 4: gamma-Oxalocrotonate <=> 2-Hydroxy-2,4-pentadienoate. gamma-Oxalocrotonate <=> 2-Hydroxy-2,4-pentadienoate + CO2 (R02602, EC 4.1.1.77). Catalysed by 2-oxo-3-hexenedioate decarboxylase: NEJAP_0674.
Step 5: 2-Hydroxy-2,4-pentadienoate <=> 4-Hydroxy-2-oxopentanoate. 2-Hydroxy-2,4-pentadienoate + H2O <=> 4-Hydroxy-2-oxopentanoate (R02601, EC 4.2.1.80). Catalysed by 2-oxopent-4-enoate/cis-2-oxohex-4-enoate hydratase: mhpD (NEJAP_0671).
Step 6: 4-Hydroxy-2-oxopentanoate <=> Pyruvate + Acetaldehyde. Acetaldehyde + Pyruvate <=> 4-Hydroxy-2-oxopentanoate (R00750, EC 4.1.3.39). Catalysed by 4-hydroxy-2-oxovalerate/4-hydroxy-2-oxohexanoate aldolase: mhpE (NEJAP_0673).
Step 7: Acetaldehyde <=> Acetyl-CoA. Acetaldehyde + CoA + NAD+ <=> Acetyl-CoA + NADH + H+ (R00228, EC 1.2.1.10). Catalysed by acetaldehyde/propanal dehydrogenase: mhpF (NEJAP_0672).
Step 8: New starting compound: 4-Methylcatechol <=> 2-Hydroxy-5-methyl-cis,cis-muconic semialdehyde. 4-Methylcatechol + Oxygen <=> 2-Hydroxy-5-methyl-cis,cis-muconic semialdehyde (R05295, EC 1.13.11.2). Catalysed by catechol 2,3-dioxygenase: dmpB.
Step 9: 2-Hydroxy-5-methyl-cis,cis-muconic semialdehyde <=> 2-Hydroxy-5-methyl-cis,cis-muconate. 2-Hydroxy-5-methyl-cis,cis-muconic semialdehyde + NAD+ + H2O <=> 2-Hydroxy-5-methyl-cis,cis-muconate + NADH + H+ (R05353, EC 1.2.1.85). Catalysed by aminomuconate-semialdehyde/2-hydroxymuconate-6-semialdehyde dehydrogenase: NEJAP_0670.
Step 10: 2-Hydroxy-5-methyl-cis,cis-muconate <=> 2-Oxo-5-methyl-cis-muconate (R05389, EC 5.3.2.6). Catalysed by 4-oxalocrotonate tautomerase: NEJAP_0675, NEJAP_2054.
Step 11: 2-Oxo-5-methyl-cis-muconate <=> 2-Hydroxy-cis-hex-2,4-dienoate. 2-Oxo-5-methyl-cis-muconate <=> 2-Hydroxy-cis-hex-2,4-dienoate + CO2 (R05374, EC 4.1.1.77). Catalysed by 2-oxo-3-hexenedioate decarboxylase: NEJAP_0674.
Step 12: 2-Hydroxy-cis-hex-2,4-dienoate <=> 4-Hydroxy-2-oxohexanoic acid. 2-Hydroxy-cis-hex-2,4-dienoate + H2O <=> 4-Hydroxy-2-oxohexanoic acid (R05864, EC 4.2.1.132). Catalysed by 2-oxopent-4-enoate/cis-2-oxohex-4-enoate hydratase: mhpD.
Step 13: 4-Hydroxy-2-oxohexanoic acid <=> Pyruvate + Propanal. Propanal + Pyruvate <=> 4-Hydroxy-2-oxohexanoic acid (R05298, EC 4.1.3.43). Catalysed by 4-hydroxy-2-oxovalerate/4-hydroxy-2-oxohexanoate aldolase: mhpE.
Step 14: Propanal <=> Propanoyl-CoA. Propanal + NAD+ + CoA <=> Propanoyl-CoA + NADH + H+ (R09097, EC 1.2.1.87). Catalysed by acetaldehyde/propanal dehydrogenase: mhpF.

Citrate cycle (TCA cycle, Krebs cycle) (module M00009, complete in this genome):
Step 1: Acetyl-CoA + Oxaloacetate <=> Citrate. Citrate + CoA <=> Acetyl-CoA + H2O + Oxaloacetate (R00351, EC 2.3.3.1, 2.3.3.5). Catalysed by citrate synthase: gltA (NEJAP_2392); 2-methylcitrate synthase: prpC (NEJAP_1498).
Step 2: Citrate <=> Isocitrate. Citrate <=> cis-Aconitate + H2O (R01325, EC 4.2.1.3). Catalysed by aconitate hydratase 2 / 2-methylisocitrate dehydratase: acnB (NEJAP_1836). Then: Isocitrate <=> cis-Aconitate + H2O (R01900, EC 4.2.1.3). Catalysed by aconitate hydratase 2 / 2-methylisocitrate dehydratase: acnB. Alternatively: Citrate <=> Isocitrate (R01324, EC 4.2.1.3). Catalysed by aconitate hydratase 2 / 2-methylisocitrate dehydratase: acnB.
Step 3: Isocitrate <=> 2-Oxoglutarate. Isocitrate + NADP+ <=> Oxalosuccinate + NADPH + H+ (R01899, EC 1.1.1.42). Catalysed by isocitrate dehydrogenase: NEJAP_1168, NEJAP_2026. Then: Oxalosuccinate <=> 2-Oxoglutarate + CO2 (R00268, EC 1.1.1.42). Catalysed by isocitrate dehydrogenase: NEJAP_1168, NEJAP_2026. Alternatively: Isocitrate + NADP+ <=> 2-Oxoglutarate + CO2 + NADPH + H+ (R00267, EC 1.1.1.42). Catalysed by isocitrate dehydrogenase: NEJAP_1168, NEJAP_2026.
Step 4: 2-Oxoglutarate + Enzyme N6-(lipoyl)lysine => [Dihydrolipoyllysine-residue succinyltransferase] S-succinyldihydrolipoyllysine. 2-Oxoglutarate + Thiamin diphosphate <=> 3-Carboxy-1-hydroxypropyl-ThPP + CO2 (R00621, EC 1.2.4.2). Catalysed by 2-oxoglutarate dehydrogenase E1 component: sucA (NEJAP_2387). Then: 3-Carboxy-1-hydroxypropyl-ThPP + Enzyme N6-(lipoyl)lysine <=> [Dihydrolipoyllysine-residue succinyltransferase] S-succinyldihydrolipoyllysine + Thiamin diphosphate (R03316, EC 1.2.4.2). Catalysed by 2-oxoglutarate dehydrogenase E1 component: sucA. Alternatively: 2-Oxoglutarate + Enzyme N6-(lipoyl)lysine <=> [Dihydrolipoyllysine-residue succinyltransferase] S-succinyldihydrolipoyllysine + CO2 (R01700, EC 1.2.4.2). Catalysed by 2-oxoglutarate dehydrogenase E1 component: sucA.
Step 5: [Dihydrolipoyllysine-residue succinyltransferase] S-succinyldihydrolipoyllysine => Succinyl-CoA + Enzyme N6-(dihydrolipoyl)lysine. Succinyl-CoA + Enzyme N6-(dihydrolipoyl)lysine <=> CoA + [Dihydrolipoyllysine-residue succinyltransferase] S-succinyldihydrolipoyllysine (R02570, EC 2.3.1.61). Catalysed by 2-oxoglutarate dehydrogenase E2 component (dihydrolipoamide succinyltransferase): sucB (NEJAP_2386).
Step 6: Enzyme N6-(dihydrolipoyl)lysine <=> Enzyme N6-(lipoyl)lysine. Enzyme N6-(dihydrolipoyl)lysine + NAD+ <=> Enzyme N6-(lipoyl)lysine + NADH + H+ (R07618, EC 1.8.1.4). Catalysed by dihydrolipoyl dehydrogenase: lpd (NEJAP_2385).
Step 7: Succinyl-CoA <=> Succinate. ATP + Succinate + CoA <=> ADP + Orthophosphate + Succinyl-CoA (R00405, EC 6.2.1.5). Catalysed by succinyl-CoA synthetase alpha subunit: sucD (NEJAP_2383); succinyl-CoA synthetase beta subunit: sucC (NEJAP_2384).
Step 8: Succinate <=> Fumarate. Quinone + Succinate <=> Hydroquinone + Fumarate (R02164, EC 1.3.5.1). Catalysed by succinate dehydrogenase flavoprotein subunit: sdhA (NEJAP_2389); succinate dehydrogenase iron-sulfur subunit: sdhB (NEJAP_2388); succinate dehydrogenase cytochrome b subunit: sdhC (NEJAP_2391); succinate dehydrogenase membrane anchor subunit: sdhD (NEJAP_2390).
Step 9: Fumarate <=> (S)-Malate. (S)-Malate <=> Fumarate + H2O (R01082, EC 4.2.1.2). Catalysed by fumarate hydratase, class I: fumA (NEJAP_2707); fumarate hydratase, class II: fumC (NEJAP_2873).
Step 10: (S)-Malate <=> Oxaloacetate. (S)-Malate + NAD+ <=> Oxaloacetate + NADH + H+ (R00342, EC 1.1.1.37). Catalysed by malate dehydrogenase: mdh (NEJAP_1363). Alternatively: (S)-Malate + Quinone <=> Oxaloacetate + Hydroquinone (R00361, EC 1.1.5.4). Catalysed by malate dehydrogenase (quinone): mqo (NEJAP_1115).

Valine/isoleucine biosynthesis, pyruvate => valine / 2-oxobutanoate => isoleucine (module M00019, complete in this genome):
Step 1: Pyruvate <=> (S)-2-Acetolactate. (S)-2-Acetolactate + CO2 <=> 2 Pyruvate (R00226, EC 2.2.1.6). Catalysed by acetolactate synthase I/II/III large subunit: ilvB (NEJAP_3337); acetolactate synthase I/III small subunit: ilvH (NEJAP_3336).
Step 2: (S)-2-Acetolactate <=> 3-Hydroxy-3-methyl-2-oxobutanoic acid (R05071, EC 1.1.1.86). Catalysed by ketol-acid reductoisomerase: ilvC (NEJAP_3269).
Step 3: 3-Hydroxy-3-methyl-2-oxobutanoic acid => (R)-2,3-Dihydroxy-3-methylbutanoate. (R)-2,3-Dihydroxy-3-methylbutanoate + NADP+ <=> 3-Hydroxy-3-methyl-2-oxobutanoic acid + NADPH + H+ (R04440, EC 1.1.1.86). Catalysed by ketol-acid reductoisomerase: ilvC.
  Alternative to steps 2-3: (S)-2-Acetolactate => (R)-2,3-Dihydroxy-3-methylbutanoate. (R)-2,3-Dihydroxy-3-methylbutanoate + NADP+ <=> (S)-2-Acetolactate + NADPH + H+ (R04439, EC 1.1.1.86). Catalysed by ketol-acid reductoisomerase: ilvC.
Step 4: (R)-2,3-Dihydroxy-3-methylbutanoate <=> 3-Methyl-2-oxobutanoic acid. (R)-2,3-Dihydroxy-3-methylbutanoate <=> 3-Methyl-2-oxobutanoic acid + H2O (R04441, EC 4.2.1.9). Catalysed by dihydroxy-acid dehydratase: ilvD (NEJAP_0244).
Step 5: 3-Methyl-2-oxobutanoic acid <=> L-Valine. L-Valine + 2-Oxoglutarate <=> 3-Methyl-2-oxobutanoic acid + L-Glutamate (R01214, EC 2.6.1.42). Catalysed by branched-chain amino acid aminotransferase: ilvE (NEJAP_0257).
Step 6: New starting compound: 2-Oxobutanoate <=> (S)-2-Aceto-2-hydroxybutanoate. Pyruvate + 2-Oxobutanoate <=> (S)-2-Aceto-2-hydroxybutanoate + CO2 (R08648, EC 2.2.1.6). Catalysed by acetolactate synthase I/II/III large subunit: ilvB; acetolactate synthase I/III small subunit: ilvH.
Step 7: (S)-2-Aceto-2-hydroxybutanoate <=> (R)-3-Hydroxy-3-methyl-2-oxopentanoate (R05069, EC 1.1.1.86). Catalysed by ketol-acid reductoisomerase: ilvC.
Step 8: (R)-3-Hydroxy-3-methyl-2-oxopentanoate => (R)-2,3-Dihydroxy-3-methylpentanoate. (R)-2,3-Dihydroxy-3-methylpentanoate + NADP+ <=> (R)-3-Hydroxy-3-methyl-2-oxopentanoate + NADPH + H+ (R05068, EC 1.1.1.86). Catalysed by ketol-acid reductoisomerase: ilvC.
Step 9: (R)-2,3-Dihydroxy-3-methylpentanoate <=> (S)-3-Methyl-2-oxopentanoic acid. (R)-2,3-Dihydroxy-3-methylpentanoate <=> (S)-3-Methyl-2-oxopentanoic acid + H2O (R05070, EC 4.2.1.9). Catalysed by dihydroxy-acid dehydratase: ilvD.
Step 10: (S)-3-Methyl-2-oxopentanoic acid <=> L-Isoleucine. L-Isoleucine + 2-Oxoglutarate <=> (S)-3-Methyl-2-oxopentanoic acid + L-Glutamate (R02199, EC 2.6.1.42). Catalysed by branched-chain amino acid aminotransferase: ilvE.

De novo purine biosynthesis, PRPP + glutamine => IMP (module M00048, complete in this genome):
Step 1: 5-Phospho-alpha-D-ribose 1-diphosphate + L-Glutamine <=> 5-Phosphoribosylamine. 5-Phosphoribosylamine + Diphosphate + L-Glutamate <=> L-Glutamine + 5-Phospho-alpha-D-ribose 1-diphosphate + H2O (R01072, EC 2.4.2.14). Catalysed by amidophosphoribosyltransferase: purF (NEJAP_1483).
Step 2: 5-Phosphoribosylamine <=> 5'-Phosphoribosylglycinamide. ATP + 5-Phosphoribosylamine + Glycine <=> ADP + Orthophosphate + 5'-Phosphoribosylglycinamide (R04144, EC 6.3.4.13). Catalysed by phosphoribosylamine---glycine ligase: purD (NEJAP_2981).
Step 3: 5'-Phosphoribosylglycinamide <=> 5'-Phosphoribosyl-N-formylglycinamide. 10-Formyltetrahydrofolate + 5'-Phosphoribosylglycinamide <=> Tetrahydrofolate + 5'-Phosphoribosyl-N-formylglycinamide (R04325, EC 2.1.2.2). Catalysed by phosphoribosylglycinamide formyltransferase 1: purN (NEJAP_2126).
Step 4: 5'-Phosphoribosyl-N-formylglycinamide <=> 2-(Formamido)-N1-(5'-phosphoribosyl)acetamidine. ATP + 5'-Phosphoribosyl-N-formylglycinamide + L-Glutamine + H2O <=> ADP + Orthophosphate + 2-(Formamido)-N1-(5'-phosphoribosyl)acetamidine + L-Glutamate (R04463, EC 6.3.5.3). Catalysed by phosphoribosylformylglycinamidine synthase: purL (NEJAP_0870).
Step 5: 2-(Formamido)-N1-(5'-phosphoribosyl)acetamidine <=> Aminoimidazole ribotide. ATP + 2-(Formamido)-N1-(5'-phosphoribosyl)acetamidine <=> ADP + Orthophosphate + Aminoimidazole ribotide (R04208, EC 6.3.3.1). Catalysed by phosphoribosylformylglycinamidine cyclo-ligase: purM (NEJAP_2125).
Step 6: Aminoimidazole ribotide <=> 5-Carboxyamino-1-(5-phospho-D-ribosyl)imidazole. ATP + Aminoimidazole ribotide + HCO3- <=> ADP + Orthophosphate + 5-Carboxyamino-1-(5-phospho-D-ribosyl)imidazole (R07404, EC 6.3.4.18). Catalysed by 5-(carboxyamino)imidazole ribonucleotide synthase: purK (NEJAP_0376).
Step 7: 5-Carboxyamino-1-(5-phospho-D-ribosyl)imidazole <=> 1-(5-Phospho-D-ribosyl)-5-amino-4-imidazolecarboxylate (R07405, EC 5.4.99.18). Catalysed by 5-(carboxyamino)imidazole ribonucleotide mutase: purE (NEJAP_0375).
Step 8: 1-(5-Phospho-D-ribosyl)-5-amino-4-imidazolecarboxylate <=> 1-(5'-Phosphoribosyl)-5-amino-4-(N-succinocarboxamide)-imidazole. ATP + 1-(5-Phospho-D-ribosyl)-5-amino-4-imidazolecarboxylate + L-Aspartate <=> ADP + Orthophosphate + 1-(5'-Phosphoribosyl)-5-amino-4-(N-succinocarboxamide)-imidazole (R04591, EC 6.3.2.6). Catalysed by phosphoribosylaminoimidazole-succinocarboxamide synthase: purC (NEJAP_0520).
Step 9: 1-(5'-Phosphoribosyl)-5-amino-4-(N-succinocarboxamide)-imidazole <=> 1-(5'-Phosphoribosyl)-5-amino-4-imidazolecarboxamide. 1-(5'-Phosphoribosyl)-5-amino-4-(N-succinocarboxamide)-imidazole <=> Fumarate + 1-(5'-Phosphoribosyl)-5-amino-4-imidazolecarboxamide (R04559, EC 4.3.2.2). Catalysed by adenylosuccinate lyase: purB (NEJAP_2038).
Step 10: 1-(5'-Phosphoribosyl)-5-amino-4-imidazolecarboxamide <=> 1-(5'-Phosphoribosyl)-5-formamido-4-imidazolecarboxamide. 10-Formyltetrahydrofolate + 1-(5'-Phosphoribosyl)-5-amino-4-imidazolecarboxamide <=> Tetrahydrofolate + 1-(5'-Phosphoribosyl)-5-formamido-4-imidazolecarboxamide (R04560, EC 2.1.2.3). Catalysed by phosphoribosylaminoimidazolecarboxamide formyltransferase / IMP cyclohydrolase: purH (NEJAP_2980).
